AGORA2 Escherichia coli KTE147: Inositol phosphate metabolism
Organism: Escherichia coli KTE147
9 reactions and 9 genes.

1. 1-Phosphatidyl-1D-Myo-Inositol-3, 4-Bisphosphate 4-Phosphohydrolase, EC 3.1.3.66
   H2O + 1-phosphatidyl-1D-myo-inositol 3,4-bisphosphate(5-) => 1-phosphatidyl-1D-myo-inositol 3-phosphate(3-) + phosphate  (cytosol)
   Genes: A313_RS08145

2. Inositol-1, 4, 5-Trisphosphate 3-Kinase
   ATP + 1D-myo-inositol 1,4,5-trisphosphate(6-) => ADP + H+ + 1D-myo-inositol 1,3,4,5-tetrakisphosphate(8-)  (cytosol)
   Genes: WP_000570552.1 or A313_RS02740

3. Myo-Inositol 1-Phosphatase, EC 3.1.3.25
   H2O + 1D-myo-inositol 1-phosphate(2-) => myo-inositol + phosphate  (cytosol)
   Genes: A313_RS16480

4. Inositol-3, 4-Bisphosphate 4-Phosphatase, EC 3.1.3.66
   H2O + 1D-myo-Inositol 3,4-bisphosphate => 1D-myo-inositol 3-phosphate(2-) + phosphate  (cytosol)
   Genes: A313_RS08145

5. Myo-Inositol 3-Phosphatase, EC 3.1.3.25
   H2O + 1D-myo-inositol 3-phosphate(2-) => myo-inositol + phosphate  (cytosol)
   Genes: A313_RS16480

6. Myo-Inositol 4-Phosphatase, EC 3.1.3.25
   H2O + 1D-myo-inositol 4-phosphate(2-) => myo-inositol + phosphate  (cytosol)
   Genes: A313_RS16480

7. myo-Inositol-hexakisphosphate 6-phosphohydrolase
   H2O + myo-inositol hexakisphosphate(12-) <=> myo-inositol 1,3,4,5,6-pentakisphosphate(10-) + phosphate  (cytosol)
   Genes: A313_RS07140 or WP_001132956.1

8. Phosphatidylinositol-3,4,5-trisphosphate 3-phosphohydrolase
   H2O + 1-phosphatidyl-1D-myo-inositol 3,4,5-trisphosphate(7-) <=> phosphatidylinositol 4,5-bisphosphate + phosphate  (cytosol)
   Genes: WP_000949117.1

9. ATP:1-phosphatidyl-1D-myo-inositol-4-phosphate 5-phosphotransferase
   ATP + 1-phosphatidyl-1D-myo-inositol 4-phosphate(3-) <=> ADP + H+ + phosphatidylinositol 4,5-bisphosphate  (cytosol)
   Genes: WP_000193393.1 or WP_000818618.1

Genes: A313_RS08145, WP_000570552.1, A313_RS02740, A313_RS16480, A313_RS07140, WP_001132956.1, WP_000949117.1, WP_000193393.1, WP_000818618.1